Ascorbate and aldarate metabolism in Desulfomicrobium baculatum (strain DSM 4028 / VKM B-1378)
Subsystem of Path2Models BMID000000140392, a genome-scale metabolic model of Desulfomicrobium baculatum (strain DSM 4028 / VKM B-1378). It holds 1 reaction and 2 genes.
The model assigns no subsystems; reactions are grouped by the KEGG pathway of their KEGG reaction, so a group may be only a fragment of its pathway. Arrows are two-way because the pipeline did not curate directions.

reaction | equation | compartment | EC | gene rule | PMID
UDP-glucose:NAD+ 6-oxidoreductase | H2O + UDP-D-glucose(2-) + 2 NAD(+) <=> 3 H(+) + 2 NADH(2-) + UDP-alpha-D-glucuronate(3-) | intracellular | 1.1.1.22 | Dbac_1843 or MetaCyc_GI50_1885_MONOMER | -